# Metabolic pathways - Corynebacterium xerosis (part 5 of 6)
KEGG pathway cxe01100
Organism: Corynebacterium xerosis (Prokaryotes > Bacteria > Actinomycetota > Corynebacterium)
Derived from the reference map by orthology, which does not show that the pathway is active here.
Only part of this genome's gene assignments is listed here.

Further reactions
* D-Ribose 5-phosphate + D-Glyceraldehyde 3-phosphate + L-Glutamine <=> Pyridoxal phosphate. D-Ribose 5-phosphate + D-Glyceraldehyde 3-phosphate + L-Glutamine <=> Pyridoxal phosphate + L-Glutamate + 3 H2O + Orthophosphate (R10089, EC 4.3.3.6). Catalysed by pyridoxal 5'-phosphate synthase pdxS subunit: pdxS (FOB82_11705); pyridoxal 5'-phosphate synthase pdxT subunit: pdxT (FOB82_11715).
* 2-Oxoadipate <=> Glutaryl-CoA. 2-Oxoadipate + CoA + NAD+ <=> Glutaryl-CoA + CO2 + NADH + H+ (R01933, EC 1.2.1.-). Catalysed by dihydrolipoyl dehydrogenase: lpdA.
* 3-Oxostearoyl-[acp] <=> (3R)-3-Hydroxyoctadecanoyl-[acyl-carrier protein]. 3-Oxostearoyl-[acp] + NADPH + H+ <=> (3R)-3-Hydroxyoctadecanoyl-[acyl-carrier protein] + NADP+ (R07763, EC 1.1.1.100). Catalysed by 3-oxoacyl-[acyl-carrier protein] reductase: FOB82_03735.
* CoA <=> Acyl-carrier protein. CoA + Apo-[acyl-carrier protein] <=> Adenosine 3',5'-bisphosphate + Acyl-carrier protein (R01625, EC 2.7.8.7). Catalysed by holo-[acyl-carrier protein] synthase: FOB82_08520.
* Acetoacetyl-CoA <=> Acetoacetate. Succinyl-CoA + Acetoacetate <=> Succinate + Acetoacetyl-CoA (R00410, EC 2.8.3.5). Catalysed by 3-oxoacid CoA-transferase subunit A: FOB82_08005; 3-oxoacid CoA-transferase subunit B: FOB82_08010.
* Acetoacetyl-CoA <=> (S)-3-Hydroxybutanoyl-CoA. (S)-3-Hydroxybutanoyl-CoA + NADP+ <=> Acetoacetyl-CoA + NADPH + H+ (R01976, EC 1.1.1.157). Catalysed by 3-hydroxybutyryl-CoA dehydrogenase: FOB82_01540.
* (S)-3-Hydroxybutanoyl-CoA <=> (R)-3-Hydroxybutanoyl-CoA (R03276, EC 5.1.2.3). Catalysed by 3-hydroxyacyl-CoA dehydrogenase / enoyl-CoA hydratase / 3-hydroxybutyryl-CoA epimerase: FOB82_04785.
* Propanoyl-CoA <=> Propanoyl phosphate. Propanoyl-CoA + Orthophosphate <=> Propanoyl phosphate + CoA (R00921, EC 2.3.1.8). Catalysed by phosphate acetyltransferase: FOB82_04430.
* Fumarate <=> L-Aspartate. L-Aspartate <=> Fumarate + Ammonia (R00490, EC 4.3.1.1). Catalysed by aspartate ammonia-lyase: aspA (FOB82_12380).
* L-Glutamate <=> L-Glutamine. L-Glutamine + H2O <=> L-Glutamate + Ammonia (R00256, EC 3.5.1.2, 6.3.5.5). Catalysed by glutaminase: glsA (FOB82_01080); carbamoyl-phosphate synthase large subunit: carB; carbamoyl-phosphate synthase small subunit: carA; phosphoribosylformylglycinamidine synthase subunit PurQ / glutaminase: purQ.
* L-Glutamate <=> D-Glutamate (R00260, EC 5.1.1.3). Catalysed by glutamate racemase: FOB82_08470.
* 2-Oxoglutarate <=> L-Glutamate. 2 L-Glutamate + NADP+ <=> L-Glutamine + 2-Oxoglutarate + NADPH + H+ (R00114, EC 1.4.1.13). Catalysed by glutamate synthase (NADPH) large chain: gltB; glutamate synthase (NADPH) small chain: gltD.
* Glyoxylate <=> Glycolate. Glycolate + Acceptor <=> Glyoxylate + Reduced acceptor (R00476, EC 1.1.99.14). Catalysed by glycolate dehydrogenase FAD-linked subunit: FOB82_10695.
* Hydroxypyruvate <=> 2-Hydroxy-3-oxopropanoate (R01394, EC 5.3.1.22). Catalysed by hydroxypyruvate isomerase: FOB82_10255.
* Acetate <=> Acetyl adenylate. ATP + Acetate <=> Diphosphate + Acetyl adenylate (R00316, EC 6.2.1.1). Catalysed by acetyl-CoA synthetase: FOB82_03860, FOB82_03870.
* Acetyl adenylate <=> Acetyl-CoA. Acetyl adenylate + CoA <=> AMP + Acetyl-CoA (R00236, EC 6.2.1.1). Catalysed by acetyl-CoA synthetase: FOB82_03860, FOB82_03870.
* Acetaldehyde <=> Acetate. Acetaldehyde + NADP+ + H2O <=> Acetate + NADPH + H+ (R00711, EC 1.2.1.-). Catalysed by aldehyde dehydrogenase: FOB82_02205.
* Acetyl phosphate <=> Acetate. Acetyl phosphate + H2O <=> Acetate + Orthophosphate (R00317, EC 3.6.1.7). Catalysed by acylphosphatase: FOB82_10670.
* Pyruvate <=> Acetyl-CoA. Pyruvate + CoA + NAD+ <=> Acetyl-CoA + CO2 + NADH + H+ (R00209, EC 1.2.1.104). Catalysed by pyruvate dehydrogenase E1 component: aceE (FOB82_01210); dihydrolipoyl dehydrogenase: lpdA; pyruvate dehydrogenase E2 component (dihydrolipoyllysine-residue acetyltransferase): sucB (FOB82_00960).
* Pyruvate <=> (S)-Lactate. (S)-Lactate + NAD+ <=> Pyruvate + NADH + H+ (R00703, EC 1.1.1.27). Catalysed by L-lactate dehydrogenase: FOB82_05055.
* Pyruvate <=> L-Cysteine. L-Cysteine + H2O <=> Hydrogen sulfide + Pyruvate + Ammonia (R00782, EC 4.4.1.13). Catalysed by cysteine-S-conjugate beta-lyase: FOB82_01530.
* L-Cystine <=> Thiocysteine. L-Cystine + H2O <=> Pyruvate + Ammonia + Thiocysteine (R02408, EC 4.4.1.13). Catalysed by cysteine-S-conjugate beta-lyase: FOB82_01530.
* D-Alanine <=> D-Alanyl-D-alanine. ATP + 2 D-Alanine <=> ADP + Orthophosphate + D-Alanyl-D-alanine (R01150, EC 6.3.2.4). Catalysed by D-alanine-D-alanine ligase: FOB82_10350.
* Pyruvate <=> Mercaptopyruvate. Mercaptopyruvate + Thioredoxin <=> Hydrogen sulfide + Pyruvate + Thioredoxin disulfide (R03105, EC 2.8.1.2). Catalysed by thiosulfate/3-mercaptopyruvate sulfurtransferase: FOB82_02850, FOB82_04575.
* Pyruvate <=> Acetate. Pyruvate + Ubiquinone + H2O <=> Acetate + Ubiquinol + CO2 (R03145, EC 1.2.5.1). Catalysed by pyruvate dehydrogenase (quinone): FOB82_03840.
* L-Cysteine + [Enzyme]-cysteine <=> [Enzyme]-S-sulfanylcysteine. [Enzyme]-cysteine + L-Cysteine <=> [Enzyme]-S-sulfanylcysteine + L-Alanine (R07460, EC 2.8.1.7). Catalysed by cysteine desulfurase: FOB82_09935.
* Phosphoenolpyruvate <=> Pyruvate. Nucleoside triphosphate + Pyruvate <=> NDP + Phosphoenolpyruvate (R02320, EC 2.7.1.40). Catalysed by pyruvate kinase: pyk, FOB82_05030.
* Oxaloacetate <=> L-Aspartate. L-Aspartate + H2O + Oxygen <=> Oxaloacetate + Ammonia + Hydrogen peroxide (R00357, EC 1.4.3.16). Catalysed by L-aspartate oxidase: FOB82_00445.
* 2-Oxoglutarate <=> Succinyl-CoA. 2-Oxoglutarate + CoA + NAD+ <=> Succinyl-CoA + CO2 + NADH + H+ (R08549, EC 1.2.1.105). Catalysed by dihydrolipoyl dehydrogenase: lpdA; multifunctional 2-oxoglutarate metabolism enzyme: FOB82_09505.
* D-Glutamate <=> D-Glutamine. D-Glutamine + H2O <=> D-Glutamate + Ammonia (R01579, EC 3.5.1.2). Catalysed by glutaminase: glsA; phosphoribosylformylglycinamidine synthase subunit PurQ / glutaminase: purQ.
* 2-Methylpropanoyl-CoA <=> 2-Methylprop-2-enoyl-CoA. 2-Methylpropanoyl-CoA + Acceptor <=> 2-Methylprop-2-enoyl-CoA + Reduced acceptor (R02661, EC 1.3.8.5, 1.3.8.7). Catalysed by acyl-CoA dehydrogenase: FOB82_04035, FOB82_08430; short-chain 2-methylacyl-CoA dehydrogenase: FOB82_07985.
* 2-Methylprop-2-enoyl-CoA <=> (S)-3-Hydroxyisobutyryl-CoA. 2-Methylprop-2-enoyl-CoA + H2O <=> (S)-3-Hydroxyisobutyryl-CoA (R04224, EC 4.2.1.17). Catalysed by enoyl-CoA hydratase: FOB82_03395; 3-hydroxyacyl-CoA dehydrogenase / enoyl-CoA hydratase / 3-hydroxybutyryl-CoA epimerase: FOB82_04785.
* (S)-3-Hydroxyisobutyrate <=> (S)-Methylmalonate semialdehyde. (S)-3-Hydroxyisobutyrate + NAD+ <=> (S)-Methylmalonate semialdehyde + NADH + H+ (R05066, EC 1.1.1.31). Catalysed by 3-hydroxyisobutyrate dehydrogenase: mmsB (FOB82_03400).
* (S)-Methylmalonate semialdehyde <=> Propanoyl-CoA. (S)-Methylmalonate semialdehyde + CoA + NAD+ <=> Propanoyl-CoA + CO2 + NADH + H+ (R00935, EC 1.2.1.27). Catalysed by malonate-semialdehyde dehydrogenase (acetylating) / methylmalonate-semialdehyde dehydrogenase: mmsA.
* 2-Phenylacetamide <=> Phenylacetic acid. 2-Phenylacetamide + H2O <=> Phenylacetic acid + Ammonia (R02540, EC 3.5.1.4). Catalysed by amidase: FOB82_04170, FOB82_04975.
* 3-Fumarylpyruvate <=> Fumarate + Pyruvate. 3-Fumarylpyruvate + H2O <=> Fumarate + Pyruvate (R01085, EC 3.7.1.5). Catalysed by acylpyruvate hydrolase: FOB82_05230.
* Mandelonitrile <=> Prunasin. Prunasin + H2O <=> Mandelonitrile + D-Glucose (R02558, EC 3.2.1.21). Catalysed by beta-glucosidase: FOB82_08690.
* Prunasin <=> Amygdalin. Prunasin + D-Glucose <=> Amygdalin + H2O (R02985, EC 3.2.1.21). Catalysed by beta-glucosidase: FOB82_08690.
* Quercetin <=> Isoquercitrin. Isoquercitrin + H2O <=> Quercetin + beta-D-Glucose (R13065, EC 3.2.1.21). Catalysed by beta-glucosidase: FOB82_08690.
* D-Fructose 6-phosphate <=> D-Fructose 1,6-bisphosphate. Diphosphate + D-Fructose 6-phosphate <=> Orthophosphate + D-Fructose 1,6-bisphosphate (R00764, EC 2.7.1.90). Catalysed by ATP-dependent phosphofructokinase / diphosphate-dependent phosphofructokinase: FOB82_10030.
* GTP <=> Guanosine 3'-diphosphate 5'-triphosphate. ATP + GTP <=> AMP + Guanosine 3'-diphosphate 5'-triphosphate (R00429, EC 2.7.6.5). Catalysed by GTP diphosphokinase / guanosine-3',5'-bis(diphosphate) 3'-diphosphatase: FOB82_11770.
* Guanosine 3'-diphosphate 5'-triphosphate <=> Guanosine 3',5'-bis(diphosphate). Guanosine 3'-diphosphate 5'-triphosphate + H2O <=> Guanosine 3',5'-bis(diphosphate) + Orthophosphate (R03409, EC 3.6.1.11, 3.6.1.40). Catalysed by exopolyphosphatase / guanosine-5'-triphosphate,3'-diphosphate pyrophosphatase: FOB82_02070, FOB82_06890.
* Guanosine 3',5'-bis(diphosphate) <=> GDP. Guanosine 3',5'-bis(diphosphate) + H2O <=> GDP + Diphosphate (R00336, EC 3.1.7.2). Catalysed by GTP diphosphokinase / guanosine-3',5'-bis(diphosphate) 3'-diphosphatase: FOB82_11770.
* GDP <=> GTP. GTP + Pyruvate <=> GDP + Phosphoenolpyruvate (R00430, EC 2.7.1.40). Catalysed by pyruvate kinase: pyk, FOB82_05030.
* GTP <=> 3',5'-Cyclic GMP. GTP <=> 3',5'-Cyclic GMP + Diphosphate (R00434, EC 4.6.1.1). Catalysed by adenylate cyclase: FOB82_06660.
* Guanosine <=> Guanine. Guanosine + H2O <=> Guanine + D-Ribose (R01677, EC 3.2.2.1). Catalysed by purine nucleosidase: FOB82_04495.
* Guanine <=> GMP. GMP + Diphosphate <=> Guanine + 5-Phospho-alpha-D-ribose 1-diphosphate (R01229, EC 2.4.2.8). Catalysed by hypoxanthine phosphoribosyltransferase: hpt (FOB82_04160).
* Xanthosine <=> Xanthine. Xanthosine + H2O <=> Xanthine + D-Ribose (R02143, EC 3.2.2.1). Catalysed by purine nucleosidase: FOB82_04495.
* Xanthine <=> Xanthosine 5'-phosphate. Xanthosine 5'-phosphate + Diphosphate <=> Xanthine + 5-Phospho-alpha-D-ribose 1-diphosphate (R02142, EC 2.4.2.8). Catalysed by hypoxanthine phosphoribosyltransferase: hpt.
* Xanthosine <=> Xanthine. Xanthosine + Orthophosphate <=> Xanthine + alpha-D-Ribose 1-phosphate (R02297, EC 2.4.2.1). Catalysed by purine-nucleoside phosphorylase: deoD.
* dGTP <=> dGMP. dGTP + H2O <=> dGMP + Diphosphate (R01855, EC 3.6.1.-). Catalysed by XTP/dITP diphosphohydrolase: FOB82_08485.
* dGTP <=> Deoxyguanosine. dGTP + H2O <=> Deoxyguanosine + Triphosphate (R01856, EC 3.1.5.1). Catalysed by dGTPase: FOB82_01335.
* Deoxyguanosine <=> Guanine. Deoxyguanosine + Orthophosphate <=> Guanine + 2-Deoxy-D-ribose 1-phosphate (R01969, EC 2.4.2.1). Catalysed by purine-nucleoside phosphorylase: deoD.
* GTP <=> dGTP. GTP + Formate <=> dGTP + CO2 + H2O (R11633, EC 1.1.98.6). Catalysed by ribonucleoside-triphosphate reductase (formate): FOB82_04025.
* Dihydrofolate <=> Folate. Dihydrofolate + NAD+ <=> Folate + NADH + H+ (R02235, EC 1.5.1.3). Catalysed by dihydrofolate reductase: FOB82_07865.
* Folate <=> Tetrahydrofolate. Tetrahydrofolate + 2 NAD+ <=> Folate + 2 NADH + 2 H+ (R00937, EC 1.5.1.3). Catalysed by dihydrofolate reductase: FOB82_07865.
* Tetrahydrofolate <=> 10-Formyltetrahydrofolate. 10-Formyltetrahydrofolate + H2O <=> Formate + Tetrahydrofolate (R00944, EC 3.5.1.10). Catalysed by formyltetrahydrofolate deformylase: purU (FOB82_06825).
* Folinic acid <=> 5,10-Methenyltetrahydrofolate. ATP + Folinic acid + H+ <=> ADP + Orthophosphate + 5,10-Methenyltetrahydrofolate (R02301, EC 6.3.3.2). Catalysed by 5-formyltetrahydrofolate cyclo-ligase: FOB82_02635.
* Tetrahydrofolate <=> 10-Formyltetrahydrofolate. L-Methionyl-tRNA + 10-Formyltetrahydrofolate <=> Tetrahydrofolate + N-Formylmethionyl-tRNA (R03940, EC 2.1.2.9). Catalysed by methionyl-tRNA formyltransferase: FOB82_11985.
* Tetrahydrofolate <=> 5,10-Methenyltetrahydrofolate. 5'-Phosphoribosylglycinamide + 5,10-Methenyltetrahydrofolate + H2O <=> 5'-Phosphoribosyl-N-formylglycinamide + Tetrahydrofolate (R04326, EC 2.1.2.2). Catalysed by phosphoribosylglycinamide formyltransferase 1: FOB82_07940.
* Folate <=> Tetrahydrofolate. Tetrahydrofolate + 2 NADP+ <=> Folate + 2 NADPH + 2 H+ (R00940, EC 1.5.1.3). Catalysed by dihydrofolate reductase: FOB82_07865.
* Dihydrofolate <=> Folate. Dihydrofolate + NADP+ <=> Folate + NADPH + H+ (R02236, EC 1.5.1.3). Catalysed by dihydrofolate reductase: FOB82_07865.
* L-Methionine <=> Methanethiol. O-Acetyl-L-homoserine + Methanethiol <=> L-Methionine + Acetate (R00651, EC 2.5.1.49). Catalysed by O-acetylhomoserine (thiol)-lyase: FOB82_07760.
* Thiosulfate <=> Sulfite. Thiosulfate + Cyanide ion <=> Sulfite + Thiocyanate (R01931, EC 2.8.1.1). Catalysed by thiosulfate/3-mercaptopyruvate sulfurtransferase: FOB82_02850, FOB82_04575.
* Adenylyl sulfate <=> P1,P4-Bis(5'-adenosyl)tetraphosphate. Adenylyl sulfate + ATP <=> Sulfate + P1,P4-Bis(5'-adenosyl)tetraphosphate (R01618, EC 2.7.7.53). Catalysed by ATP adenylyltransferase: FOB82_11680.
* AMP <=> Adenine. AMP + H2O <=> Adenine + D-Ribose 5-phosphate (R00182, EC 3.2.2.4). Catalysed by AMP nucleosidase: FOB82_06310.
* Adenosine <=> Adenine. Adenosine + H2O <=> Adenine + D-Ribose (R01245, EC 3.2.2.1). Catalysed by purine nucleosidase: FOB82_04495.
* Adenosine <=> Adenine. Adenosine + Orthophosphate <=> Adenine + alpha-D-Ribose 1-phosphate (R01561, EC 2.4.2.1). Catalysed by purine-nucleoside phosphorylase: deoD; purine-nucleoside/S-methyl-5'-thioadenosine phosphorylase / adenosine deaminase: pgeF.
* AMP <=> Adenine. AMP + Diphosphate <=> Adenine + 5-Phospho-alpha-D-ribose 1-diphosphate (R00190, EC 2.4.2.7). Catalysed by adenine phosphoribosyltransferase: FOB82_11765.
* P1,P4-Bis(5'-adenosyl)tetraphosphate <=> ADP. ADP + ATP <=> Orthophosphate + P1,P4-Bis(5'-adenosyl)tetraphosphate (R00126, EC 2.7.7.53). Catalysed by ATP adenylyltransferase: FOB82_11680.
* ATP <=> 3',5'-Cyclic AMP. ATP <=> 3',5'-Cyclic AMP + Diphosphate (R00089, EC 4.6.1.1). Catalysed by adenylate cyclase: FOB82_06660.
* 3',5'-Cyclic AMP <=> AMP. 3',5'-Cyclic AMP + H2O <=> AMP (R00191, EC 3.1.4.53). Catalysed by 3',5'-cyclic-AMP phosphodiesterase: FOB82_04045.
* dATP <=> dADP. dATP + Pyruvate <=> dADP + Phosphoenolpyruvate (R01138, EC 2.7.1.40). Catalysed by pyruvate kinase: pyk, FOB82_05030.
* dADP <=> dAMP. ATP + dAMP <=> ADP + dADP (R01547, EC 2.7.4.3). Catalysed by adenylate kinase: FOB82_07365.
* Deoxyadenosine <=> Deoxyinosine. Deoxyadenosine + H2O <=> Deoxyinosine + Ammonia (R02556, EC 3.5.4.4). Catalysed by adenosine deaminase: FOB82_07815.
* Deoxyadenosine <=> Adenine. Deoxyadenosine + Orthophosphate <=> Adenine + 2-Deoxy-D-ribose 1-phosphate (R02557, EC 2.4.2.1). Catalysed by purine-nucleoside phosphorylase: deoD.
* ATP <=> dATP. ATP + Formate <=> dATP + CO2 + H2O (R11634, EC 1.1.98.6). Catalysed by ribonucleoside-triphosphate reductase (formate): FOB82_04025.
* Methanesulfonic acid <=> Sulfite. Methanesulfonic acid + Reduced FMN + Oxygen <=> FMN + Sulfite + H2O + Formaldehyde (R10206, EC 1.14.14.34, 1.14.14.5). Catalysed by FMN reductase: FOB82_11805.
* Cob(I)yrinate a,c diamide <=> Adenosyl cobyrinate a,c diamide. Cob(I)yrinate a,c diamide + ATP <=> Adenosyl cobyrinate a,c diamide + Triphosphate (R05220, EC 2.5.1.17). Catalysed by cob(I)alamin adenosyltransferase: FOB82_03385; cob(I)alamin adenosyltransferase: cobO.
* 1-(5'-Phosphoribosyl)-5-amino-4-imidazolecarboxamide <=> 5-Amino-4-imidazolecarboxyamide. 1-(5'-Phosphoribosyl)-5-amino-4-imidazolecarboxamide + Diphosphate <=> 5-Amino-4-imidazolecarboxyamide + 5-Phospho-alpha-D-ribose 1-diphosphate (R04378, EC 2.4.2.7). Catalysed by adenine phosphoribosyltransferase: FOB82_11765.
* Inosine <=> Hypoxanthine. Inosine + H2O <=> Hypoxanthine + D-Ribose (R01770, EC 3.2.2.1). Catalysed by purine nucleosidase: FOB82_04495.
* Hypoxanthine <=> Deoxyinosine. Deoxyinosine + Orthophosphate <=> Hypoxanthine + 2-Deoxy-D-ribose 1-phosphate (R02748, EC 2.4.2.1). Catalysed by purine-nucleoside phosphorylase: deoD.
* IMP <=> Hypoxanthine. IMP + Diphosphate <=> Hypoxanthine + 5-Phospho-alpha-D-ribose 1-diphosphate (R01132, EC 2.4.2.8). Catalysed by hypoxanthine phosphoribosyltransferase: hpt.
* IMP <=> GMP. IMP + Ammonia + NADP+ <=> GMP + NADPH + H+ (R01134, EC 1.7.1.7). Catalysed by GMP reductase: FOB82_01615.
* Dimethylallyl diphosphate <=> tRNA containing 6-isopentenyladenosine. Dimethylallyl diphosphate + tRNA adenine <=> Diphosphate + tRNA containing 6-isopentenyladenosine (R01122, EC 2.5.1.75). Catalysed by tRNA dimethylallyltransferase: miaA (FOB82_11305).
* 3-Methyl-2-oxobutanoic acid <=> L-Valine. L-Valine + Pyruvate <=> 3-Methyl-2-oxobutanoic acid + L-Alanine (R01215, EC 2.6.1.66). Catalysed by alanine-synthesizing transaminase: FOB82_04685.
* D-Fructose <=> D-Fructose 6-phosphate. ATP + D-Fructose <=> ADP + D-Fructose 6-phosphate (R00760, EC 2.7.1.4). Catalysed by fructokinase: FOB82_04080.
* D-Fructose 1-phosphate <=> Glycerone phosphate. D-Fructose 1-phosphate <=> Glycerone phosphate + D-Glyceraldehyde (R02568, EC 4.1.2.13). Catalysed by fructose-bisphosphate aldolase, class I: FOB82_04605.
* D-Fructose 1-phosphate <=> D-Fructose 1,6-bisphosphate. ATP + D-Fructose 1-phosphate <=> ADP + D-Fructose 1,6-bisphosphate (R13203, EC 2.7.1.56). Catalysed by 1-phosphofructokinase: FOB82_11350.
* D-Fructose <=> D-Fructose 1-phosphate. Protein N(pi)-phospho-L-histidine + D-Fructose <=> Protein histidine + D-Fructose 1-phosphate (R03232, EC 2.7.1.202). Catalysed by fructose PTS system EIIBC or EIIC component: FOB82_11345.
* alpha-D-Glucose <=> beta-D-Glucose (R01602, EC 5.1.3.3). Catalysed by aldose 1-epimerase: FOB82_11145.
* beta-D-Glucose <=> beta-D-Glucose 6-phosphate. ATP + beta-D-Glucose <=> ADP + beta-D-Glucose 6-phosphate (R01600, EC 2.7.1.2). Catalysed by glucokinase: FOB82_00840.
* beta-D-Glucose <=> beta-D-Glucose 6-phosphate. Polyphosphate + beta-D-Glucose <=> Polyphosphate + beta-D-Glucose 6-phosphate (R02187, EC 2.7.1.63). Catalysed by polyphosphate glucokinase: FOB82_11525.
* alpha-D-Glucose 6-phosphate <=> alpha-D-Glucose. Protein N(pi)-phospho-L-histidine + D-Glucose <=> Protein histidine + alpha-D-Glucose 6-phosphate (R02738, EC 2.7.1.199). Catalysed by sugar PTS system EIIA component: FOB82_06400, FOB82_08265.
* CTP <=> CMP. CTP + H2O <=> CMP + Diphosphate (R00515, EC 3.6.1.-). Catalysed by nucleoside triphosphate pyrophosphatase: FOB82_02840.
* dCTP <=> dUTP. dCTP + H2O <=> dUTP + Ammonia (R02325, EC 3.5.4.13). Catalysed by dCTP deaminase: FOB82_04720.
* dUDP <=> dUMP. ATP + dUMP <=> ADP + dUDP (R02098, EC 2.7.4.9). Catalysed by dTMP kinase: FOB82_08095.
* dUTP <=> UTP. UTP + Formate <=> dUTP + CO2 + H2O (R11635, EC 1.1.98.6). Catalysed by ribonucleoside-triphosphate reductase (formate): FOB82_04025.
* CTP <=> dCTP. CTP + Formate <=> dCTP + CO2 + H2O (R11636, EC 1.1.98.6). Catalysed by ribonucleoside-triphosphate reductase (formate): FOB82_04025.
* L-Serine <=> Dehydroalanine. L-Serine <=> Dehydroalanine + H2O (R00590, EC 4.3.1.17). Catalysed by L-serine dehydratase: FOB82_11790.
* L-Serine <=> 5,10-Methylenetetrahydromethanopterin. L-Serine + 5,6,7,8-Tetrahydromethanopterin <=> 5,10-Methylenetetrahydromethanopterin + Glycine + H2O (R09099, EC 2.1.2.1). Catalysed by glycine hydroxymethyltransferase: FOB82_02000.
* Uroporphyrinogen I <=> Coproporphyrinogen I. Uroporphyrinogen I <=> Coproporphyrinogen I + 4 CO2 (R04972, EC 4.1.1.37). Catalysed by uroporphyrinogen decarboxylase: hemE.
* Protoporphyrin <=> Magnesium protoporphyrin. ATP + Protoporphyrin + Magnesium cation + H2O <=> ADP + Orthophosphate + Magnesium protoporphyrin + 2 H+ (R03877, EC 6.6.1.1). Catalysed by magnesium chelatase subunit I: FOB82_10955.
* Heme <=> Heme O. Heme + H2O + trans,trans-Farnesyl diphosphate <=> Heme O + Diphosphate (R07411, EC 2.5.1.141). Catalysed by heme o synthase: FOB82_12095.
* Heme O <=> Heme A. Heme O + H2O + 2 Acceptor <=> Heme A + 2 Reduced acceptor (R07412, EC 1.17.99.9). Catalysed by heme a synthase: FOB82_12105.
* Heme <=> Biliverdin. Heme + 6 Reduced ferredoxin + 3 Oxygen + 6 H+ <=> Biliverdin + Fe2+ + CO + 6 Oxidized ferredoxin + 3 H2O (R11579, EC 1.14.15.20). Catalysed by heme oxygenase (biliverdin-producing, ferredoxin): FOB82_05915.
* Hydroxyproline <=> L-1-Pyrroline-3-hydroxy-5-carboxylate. Hydroxyproline + NAD+ <=> L-1-Pyrroline-3-hydroxy-5-carboxylate + NADH + H+ (R03291, EC 1.5.1.2). Catalysed by pyrroline-5-carboxylate reductase: proC.
* Hydroxyproline <=> L-1-Pyrroline-3-hydroxy-5-carboxylate. Hydroxyproline + NADP+ <=> L-1-Pyrroline-3-hydroxy-5-carboxylate + NADPH + H+ (R03293, EC 1.5.1.2). Catalysed by pyrroline-5-carboxylate reductase: proC.
* alpha-D-Ribose 1-phosphate <=> D-Ribose 5-phosphate (R01057, EC 5.4.2.2). Catalysed by phosphoglucomutase: FOB82_08315.
* UMP <=> UTP. UTP + H2O <=> UMP + Diphosphate (R00662, EC 3.6.1.-). Catalysed by nucleoside triphosphate pyrophosphatase: FOB82_02840.
* UMP <=> Uracil. UMP + Diphosphate <=> Uracil + 5-Phospho-alpha-D-ribose 1-diphosphate (R00966, EC 2.4.2.9). Catalysed by uracil phosphoribosyltransferase: FOB82_07835; pyrimidine operon attenuation protein / uracil phosphoribosyltransferase: pyrR (FOB82_11920).
* Thiamin diphosphate <=> Thiamin monophosphate. Thiamin diphosphate + H2O <=> Thiamin monophosphate + Orthophosphate (R00615, EC 3.6.1.-). Catalysed by ribosome biogenesis GTPase / thiamine phosphate phosphatase: rsgA.
* Thiamin diphosphate <=> Thiamin triphosphate. Thiamin diphosphate + ADP <=> Thiamin triphosphate + AMP (R11319, EC 2.7.4.3). Catalysed by adenylate kinase: FOB82_07365.
* Inositol 1-phosphate <=> myo-Inositol. Inositol 1-phosphate + H2O <=> myo-Inositol + Orthophosphate (R01185, EC 3.1.3.25). Catalysed by myo-inositol-1(or 4)-monophosphatase: FOB82_00375, FOB82_11530.
* 1-Phosphatidyl-D-myo-inositol <=> Phosphatidyl-myo-inositol monomannoside. GDP-D-mannose + 1-Phosphatidyl-D-myo-inositol <=> GDP + Phosphatidyl-myo-inositol monomannoside (R12038, EC 2.4.1.345). Catalysed by phosphatidyl-myo-inositol alpha-mannosyltransferase: FOB82_11695.
* 2-Polyprenyl-6-methoxy-1,4-benzoquinone <=> 2-Polyprenyl-3-methyl-6-methoxy-1,4-benzoquinone. 2-Polyprenyl-6-methoxy-1,4-benzoquinone + S-Adenosyl-L-methionine <=> 2-Polyprenyl-3-methyl-6-methoxy-1,4-benzoquinone + S-Adenosyl-L-homocysteine (R08774). Catalysed by demethylmenaquinone methyltransferase / 2-methoxy-6-polyprenyl-1,4-benzoquinol methylase: FOB82_07075.
* Links Ubiquinol and Ubiquinone. 2 Ubiquinol + Oxygen + 4 H+ <=> 2 Ubiquinone + 2 H2O + 4 H+ (R11325, EC 7.1.1.7). Catalysed by cytochrome bd ubiquinol oxidase subunit I: FOB82_03535; cytochrome bd ubiquinol oxidase subunit II: cydB (FOB82_03540).
* meso-2,6-Diaminoheptanedioate <=> UDP-N-acetylmuramoyl-L-alanyl-gamma-D-glutamyl-meso-2,6-diaminopimelate. ATP + UDP-N-acetylmuramoyl-L-alanyl-D-glutamate + meso-2,6-Diaminoheptanedioate <=> ADP + Orthophosphate + UDP-N-acetylmuramoyl-L-alanyl-gamma-D-glutamyl-meso-2,6-diaminopimelate (R02788, EC 6.3.2.13). Catalysed by UDP-N-acetylmuramoyl-L-alanyl-D-glutamate--2,6-diaminopimelate ligase: FOB82_00720.
* UDP-N-acetylmuramoyl-L-alanyl-gamma-D-glutamyl-meso-2,6-diaminopimelate <=> UDP-N-acetylmuramoyl-L-alanyl-D-glutamyl-6-carboxy-L-lysyl-D-alanyl-D-alanine. ATP + UDP-N-acetylmuramoyl-L-alanyl-gamma-D-glutamyl-meso-2,6-diaminopimelate + D-Alanyl-D-alanine <=> ADP + Orthophosphate + UDP-N-acetylmuramoyl-L-alanyl-D-glutamyl-6-carboxy-L-lysyl-D-alanyl-D-alanine (R04617, EC 6.3.2.10). Catalysed by UDP-N-acetylmuramoyl-tripeptide--D-alanyl-D-alanine ligase: murF (FOB82_00715).
* UDP-N-acetylmuramoyl-L-alanyl-D-glutamyl-6-carboxy-L-lysyl-D-alanyl-D-alanine <=> Undecaprenyl-diphospho-N-acetylmuramoyl-L-alanyl-D-glutamyl-meso-2,6-diaminopimeloyl-D-alanyl-D-alanine. UDP-N-acetylmuramoyl-L-alanyl-D-glutamyl-6-carboxy-L-lysyl-D-alanyl-D-alanine + di-trans,poly-cis-Undecaprenyl phosphate <=> UMP + Undecaprenyl-diphospho-N-acetylmuramoyl-L-alanyl-D-glutamyl-meso-2,6-diaminopimeloyl-D-alanyl-D-alanine (R05630, EC 2.7.8.13). Catalysed by phospho-N-acetylmuramoyl-pentapeptide-transferase: FOB82_00710.
* Undecaprenyl-diphospho-N-acetylmuramoyl-L-alanyl-D-glutamyl-meso-2,6-diaminopimeloyl-D-alanyl-D-alanine <=> Undecaprenyl-diphospho-N-acetylmuramoyl-(N-acetylglucosamine)-L-alanyl-D-glutamyl-meso-2,6-diaminopimeloyl-D-alanyl-D-alanine. Undecaprenyl-diphospho-N-acetylmuramoyl-L-alanyl-D-glutamyl-meso-2,6-diaminopimeloyl-D-alanyl-D-alanine + UDP-N-acetyl-alpha-D-glucosamine <=> Undecaprenyl-diphospho-N-acetylmuramoyl-(N-acetylglucosamine)-L-alanyl-D-glutamyl-meso-2,6-diaminopimeloyl-D-alanyl-D-alanine + UDP (R05032, EC 2.4.1.227). Catalysed by UDP-N-acetylglucosamine--N-acetylmuramyl-(pentapeptide) pyrophosphoryl-undecaprenol N-acetylglucosamine transferase: FOB82_00695.
* Sucrose <=> D-Glucose + D-Fructose. Sucrose + H2O <=> D-Fructose + D-Glucose (R00801, EC 3.2.1.20, 3.2.1.26). Catalysed by alpha-glucosidase: FOB82_01720; beta-fructofuranosidase: FOB82_09385.
* alpha,alpha-Trehalose <=> D-Glucose. alpha,alpha-Trehalose + Orthophosphate <=> D-Glucose + beta-D-Glucose 1-phosphate (R02727, EC 2.4.1.64). Catalysed by alpha,alpha-trehalose phosphorylase: FOB82_06785.
* UDP-glucose <=> alpha,alpha'-Trehalose 6-phosphate. UDP-glucose + alpha-D-Glucose 6-phosphate <=> UDP + alpha,alpha'-Trehalose 6-phosphate (R02737, EC 2.4.1.15). Catalysed by trehalose 6-phosphate synthase: FOB82_03890.
* alpha,alpha'-Trehalose 6-phosphate <=> alpha,alpha-Trehalose. alpha,alpha'-Trehalose 6-phosphate + H2O <=> alpha,alpha-Trehalose + Orthophosphate (R02778, EC 3.1.3.12). Catalysed by trehalose 6-phosphate phosphatase: otsB (FOB82_03905).
* Cellobiose <=> D-Glucose. Cellobiose + H2O <=> 2 D-Glucose (R00306, EC 3.2.1.21). Catalysed by beta-glucosidase: FOB82_08690.
* Cellodextrin <=> Cellobiose. Cellodextrin + (n-2) H2O <=> (n-2) D-Glucose + Cellobiose (R02887, EC 3.2.1.21). Catalysed by beta-glucosidase: FOB82_08690.
* beta-D-Glucoside <=> D-Glucose. beta-D-Glucoside + H2O <=> D-Glucose + ROH (R03527, EC 3.2.1.21). Catalysed by beta-glucosidase: FOB82_08690.
* O-Succinyl-L-homoserine <=> 2-Oxobutanoate. O-Succinyl-L-homoserine + H2O <=> 2-Oxobutanoate + Succinate + Ammonia (R00999, EC 2.5.1.48). Catalysed by cystathionine gamma-synthase: FOB82_05645.
* O-Succinyl-L-homoserine <=> L-Homocysteine. O-Succinyl-L-homoserine + Hydrogen sulfide <=> L-Homocysteine + Succinate (R01288, EC 2.5.1.48). Catalysed by cystathionine gamma-synthase: FOB82_05645.
* (Indol-3-yl)acetamide <=> Indole-3-acetate. (Indol-3-yl)acetamide + H2O <=> Indole-3-acetate + Ammonia (R03096, EC 3.5.1.4). Catalysed by amidase: FOB82_04170, FOB82_04975.
* 3-Hydroxyanthranilate <=> Cinnavalininate. 2 3-Hydroxyanthranilate + 4 Oxygen <=> Cinnavalininate + 2 Superoxide + 2 Hydrogen peroxide + 2 H+ (R02670, EC 1.11.1.6). Catalysed by catalase: FOB82_05865, FOB82_06460.
* Nicotinate D-ribonucleotide <=> Nicotinate. Nicotinate D-ribonucleotide + Diphosphate + ADP + Orthophosphate <=> Nicotinate + 5-Phospho-alpha-D-ribose 1-diphosphate + ATP + H2O + H+ (R01724, EC 6.3.4.21). Catalysed by nicotinate phosphoribosyltransferase: FOB82_08445.
* Nicotinate <=> Nicotinamide. Nicotinamide + H2O <=> Nicotinate + Ammonia (R01268, EC 3.5.1.19). Catalysed by nicotinamidase/pyrazinamidase: FOB82_01585.
* Nicotinate D-ribonucleoside <=> Nicotinate. Nicotinate D-ribonucleoside + Orthophosphate <=> Nicotinate + alpha-D-Ribose 1-phosphate + H+ (R02295, EC 2.4.2.1). Catalysed by purine-nucleoside phosphorylase: deoD.
* NAD+ <=> NADP+. ATP + NAD+ <=> ADP + NADP+ (R00104, EC 2.7.1.23). Catalysed by NAD+ kinase: FOB82_12905.
* NAD+ <=> Nicotinamide. NAD+ + Histone N6-acetyl-L-lysine + H2O <=> Nicotinamide + Histone-L-lysine + O-Acetyl-ADP-ribose + H+ (R10633, EC 2.3.1.286). Catalysed by NAD-dependent protein deacetylase/lipoamidase: FOB82_09230.
